Nitrogen cycle - Thermobifida alba
KEGG pathway talx01310
Organism: Thermobifida alba (Prokaryotes > Bacteria > Actinomycetota > Thermobifida)
Derived from the reference map by orthology, which does not show that the pathway is active here.
Only part of this genome's gene assignments is listed here.
Class: Pathway map

This map is essentially the same as map00910 Nitrogen metabolism, but an emphasis here is how chemical compounds are transformed as a biogeochemical cycle and how different microorganisms are involved in specific transformation processes represented by KEGG module M numbers. They include: nitrogen fixation of converting atmospheric nitrogen to ammonia by diazotrophs, such as Rhizobium and Klebsiella, nitrification or oxidation of ammonia to nitrite and nitrate by denitrifying bacteria, such as Nitrosospira, denitrification or reduction of nitrate ultimately to molecular nitrogen by denitrifying bacteria, such as Pseudomonas, dissimilatory nitrate reduction from nitrate to ammonia by many bacteria including Enterobacteria, and annamox or anaerobic ammonium oxidation for conversion of nitrite and ammonium ion directly to molecular nitrogen by certain Planctomycetota. In the nitrogen cycle, eukaryotes are involved only in the energy-consuming assimilatory nitrate reduction. More details of organism groups responsible for each transformation step can be viewed from Taxonomy mapping.

## Reactions
- Nitrite => Nitric oxide. Nitric oxide + H2O + Ferricytochrome c <=> Nitrite + Ferrocytochrome c + H+ (R00783, EC 1.7.2.1). Catalysed by nitrite reductase (NO-forming): FOF52_14650.
- Nitrite => Nitric oxide. Nitric oxide + H2O + Oxidized azurin <=> Nitrite + Reduced azurin + H+ (R00785, EC 1.7.2.1). Catalysed by nitrite reductase (NO-forming): FOF52_14650.
